Galactose metabolism in Blautia faecis
Subsystem of 871665.38 (emmamglass/ProbioticsAndWomensHealth), a genome-scale metabolic model of Blautia faecis. It holds 22 reactions and 37 genes.
The model file names no subsystems; reactions are grouped by the subsystem or pathway that their identifiers have in BiGG, VMH, KEGG or MetaCyc, so a group may be only a fragment of its pathway.
The model names genes by KEGG entries, such as alus:STSP2_02529. These are probably homologs, not this organism's own genes.

1. Lactose galactohydrolase, EC 3.2.1.108
   beta-Lactose + H2O <-> beta D-Galactose + ALPHA-D-GLUCOSE  (cytosol)
   Genes: alus:STSP2_02529 or mpx:MPD5_1731 or lrs:PX52LOC_03356 or rob:CK5_11300 or blau:DQQ01_07185 or tth:TT_P0220 or palb:EJC50_17955 or rgn:RGna_12080 or tsc:TSC_c19250 or rob:CK5_36690

2. Sucrose Alpha-Glucohydrolase, EC 3.2.1.10, 3.2.1.20, 3.2.1.26
   Sucrose + H2O <-> D-Fructose + ALPHA-D-GLUCOSE  (cytosol)
   Genes: rum:CK1_35610 or rob:CK5_14090 or rto:RTO_06850 or pbu:L21SP3_01632 or gsr:GS3922_12440 or bcat:BBCT_1614 or rob:CK5_14100 or byl:A4V09_02090 or blau:DQQ01_00020

3. Stachyose Fructohydrolase, EC 3.2.1.26
   H2O + Stachyose <-> D-Fructose + Manninotriose  (cytosol)
   Genes: rto:RTO_06850 or bcat:BBCT_1614 or blau:DQQ01_00020

4. Raffinose Fructohydrolase, EC 3.2.1.26
   H2O + Melitose <-> D-Fructose + Melibiose  (cytosol)
   Genes: rto:RTO_06850 or bcat:BBCT_1614 or blau:DQQ01_00020

5. Melibiose Galactohydrolase, EC 3.2.1.22
   Melibiose + H2O <-> alpha-D-Galactose + ALPHA-D-GLUCOSE  (cytosol)
   Genes: pcx:LPB68_18805 or ere:EUBREC_0489

6. R06070, EC 3.2.1.-, 3.2.1.22
   Melitose + H2O <-> Sucrose + alpha-D-Galactose  (cytosol)
   Genes: pcx:LPB68_18805 or ere:EUBREC_0489

7. R03634, EC 3.2.1.22
   Stachyose + H2O <-> Melitose + alpha-D-Galactose  (cytosol)
   Genes: pcx:LPB68_18805 or ere:EUBREC_0489

8. Manninotriose Galactohydrolase, EC 3.2.1.22
   Manninotriose + H2O <-> Galactose + Melibiose  (cytosol)
   Genes: pcx:LPB68_18805 or ere:EUBREC_0489

9. Galactosylglycerol Galactohydrolase, EC 3.2.1.22
   Galactosylglycerol + H2O <-> Glycerol + Galactose  (cytosol)
   Genes: pcx:LPB68_18805 or ere:EUBREC_0489

10. Melibiitol Galactohydrolase, EC 3.2.1.22
   Melibiitol + H2O <-> Galactose + Sorbitol  (cytosol)
   Genes: pcx:LPB68_18805 or ere:EUBREC_0489

11. Epimelibiose Galactohydrolase, EC 3.2.1.22
   Epimelibiose + H2O <-> D-Mannose + Galactose  (cytosol)
   Genes: pcx:LPB68_18805 or ere:EUBREC_0489

12. 3-O-Alpha-D-Galactosyl-1D-Myo-Inositol Galactohydrolase, EC 3.2.1.22
   Galactinol + H2O <-> L-Inositol + Galactose  (cytosol)
   Genes: pcx:LPB68_18805 or ere:EUBREC_0489

13. ATP:D-galactose 1-phosphotransferase, EC 2.7.1.6
   ATP + Galactose <-> ADP + H+ + D-Galactose 1-phosphate  (cytosol)
   Genes: rob:CK5_12960

14. UDPglucose:alpha-D-galactose-1-phosphate uridylyltransferase, EC 2.7.7.12
   UDP-glucose + D-Galactose 1-phosphate <-> UDP-galactose + Glucose-1-phosphate  (cytosol)
   Genes: rum:CK1_16910 or rob:CK5_02260

15. 4-epimerase, EC 5.1.3.2
   UDP-glucose <-> UDP-galactose  (cytosol)
   Genes: mtu:Rv0806c or blab:EYS05_02430 or rum:CK1_38220

16. UDP-D-galactopyranose furanomutase, EC 5.4.99.9
   UDP-galactose <-> UDP-D-galacto-1,4-furanose  (cytosol)
   Genes: mass:CR152_09410 or cthd:CDO33_01190 or rum:CK1_38130

17. ATP:D-tagatose-6-phosphate 1-phosphotransferase, EC 2.7.1.11, 2.7.1.144, 2.7.1.56
   D-Tagatose 6-phosphate + ATP <-> D-Tagatose 1,6-biphosphate + ADP + H+  (cytosol)
   Genes: rob:CK5_18620 or rob:CK5_02560 or byl:A4V09_03215 or rob:CK5_35030 or rob:CK5_22030

18. CTP:D-Tagatose 6-phosphate 1-phosphotransferase, EC 2.7.1.11
   CTP + D-Tagatose 6-phosphate <-> H+ + CDP + D-Tagatose 1,6-biphosphate  (cytosol)
   Genes: rob:CK5_35030

19. ITP:D-Tagatose 6-phosphate 1-phosphotransferase, EC 2.7.1.11
   ITP + D-Tagatose 6-phosphate <-> H+ + IDP + D-Tagatose 1,6-biphosphate  (cytosol)
   Genes: rob:CK5_35030

20. UTP:D-Tagatose 6-phosphate 1-phosphotransferase, EC 2.7.1.11
   UTP + D-Tagatose 6-phosphate <-> UDP + H+ + D-Tagatose 1,6-biphosphate  (cytosol)
   Genes: rob:CK5_35030

21. D-Tagatose 1,6-Bisphosphate D-Glyceraldehyde-3-Phosphate-Lyase (Glycerone-Phosphate-Forming), EC 4.1.2.40
   D-Tagatose 1,6-biphosphate <-> Glycerone-phosphate + Glyceraldehyde3-phosphate  (cytosol)
   Genes: rum:CK1_37890

22. D-Galactonate hydro-lyase, EC 4.2.1.6
   D-Galactonate -> 2-Dehydro-3-deoxy-D-galactonate + H2O  (cytosol)
   Genes: palb:EJC50_26725